One subsystem of Automatically generated model for Zebrafish-Full-wt - Zebrafish-Full-wt (SimonLammmm/ad-pd-retinoid), a genome-scale metabolic model of an organism or community that the file does not name: 4 reactions.
The model file names no subsystems; reactions are grouped by the subsystem or pathway that their identifiers have in BiGG, VMH, KEGG or MetaCyc, so a group may be only a fragment of its pathway.

- 2 H2O + Chtn c -> 3 N-Acetyl-D-glucosamine in the extracellular space. [1,4-(N-Acetyl-beta-D-glucosaminyl)]n glycanohydrolase [extracellular] (EC 3.2.1.14), no gene assigned.
- N-Acetyl-D-glucosamine <-> N-Acetyl-D-mannosamine in the cytoplasm. N-acetyl-D-glucosamine 2-epimerase [cytosol] (EC 5.1.3.8), no gene assigned.
- Phosphate + N-Acetylneuraminate <-> H2O + Phosphoenolpyruvate + N-Acetyl-D-mannosamine in the cytoplasm. phosphoenolpyruvate:N-acetyl-D-mannosamine C-(1-carboxyvinyl)transferase (phosphate-hydrolysing, 2-carboxy-2-oxoethyl-forming) [cytosol] (EC 2.5.1.56), no gene assigned.
- ATP + D-Glucosamine -> ADP + D-Glucosamine 6-phosphate in the cytoplasm. ATP:D-glucosamine 6-phosphotransferase [mitochondrial outer membrane] (EC 2.7.1.1), no gene assigned.

Subsystem: Aminosugar metabolism